CLasA4_BM7 (cristalzucsd/Liberibacter): Transport
Organism: an organism or community that the file does not name
149 reactions and 44 genes.

reaction | equation | compartment | EC | gene rule | PMID
Ketogluconate transport via diffusion  extracellular to periplasm | 2-Dehydro-D-gluconate [extracellular space] ⇌ 2-Dehydro-D-gluconate [periplasm] | several | - | - | -
2DHGLCNkt tpp | 2-Dehydro-D-gluconate [periplasm] + H+ [periplasm] → H+ [cytosol] + 2-Dehydro-D-gluconate [cytosol] | several | - | VBICanLib130745_0773 | -
DHCINM transport via diffusion  extracellular to periplasm | 3,4-Dihydroxy-trans-cinnamate [extracellular space] ⇌ 3,4-Dihydroxy-trans-cinnamate [periplasm] | several | - | - | -
DHCINM transport via diffusion   periplasm | 3,4-Dihydroxy-trans-cinnamate [periplasm] ⇌ 3,4-Dihydroxy-trans-cinnamate [cytosol] | several | - | - | -
3OXOADPt LPAREN ex RPAREN | 3-Oxoadipate [extracellular space] ⇌ 3-Oxoadipate [periplasm] | several | - | - | -
4-Hydroxybenzoate transport (extracellular) | 4-Hydroxybenzoate [extracellular space] ⇌ 4-Hydroxybenzoate [periplasm] | several | - | - | -
4-aminobutyrate transport via diffusion (extracellular to periplasm) | 4-Aminobutanoate [extracellular space] ⇌ 4-Aminobutanoate [periplasm] | several | - | - | -
4-aminobutyrate transport in via proton symport (periplasm) | H+ [periplasm] + 4-Aminobutanoate [periplasm] → H+ [cytosol] + 4-Aminobutanoate [cytosol] | several | - | - | -
Cisaconitat transport via diffusion extracellular to periplasm | Cis-Aconitate [extracellular space] ⇌ Cis-Aconitate [periplasm] | several | - | - | -
Acetate transport via diffusion (extracellular to periplasm) | Acetate [extracellular space] ⇌ Acetate [periplasm] | several | - | - | -
Acetate reversible transport via proton symport (periplasm) | H+ [periplasm] + Acetate [periplasm] → H+ [cytosol] + Acetate [cytosol] | several | - | VBICanLib130745_0297 | -
Alpha-ketoglutarate transport via diffusion (extracellular to periplasm) | 2-Oxoglutarate [extracellular space] ⇌ 2-Oxoglutarate [periplasm] | several | - | - | -
2-oxoglutarate reversible transport via symport (periplasm) | H+ [periplasm] + 2-Oxoglutarate [periplasm] ⇌ H+ [cytosol] + 2-Oxoglutarate [cytosol] | several | - | - | -
L-alanine transport via diffusion (extracellular to periplasm) | L-Alanine [extracellular space] ⇌ L-Alanine [periplasm] | several | - | - | -
L-arginine transport via diffusion (extracellular to periplasm) | L-Arginine [extracellular space] ⇌ L-Arginine [periplasm] | several | - | - | -
Arginine/ornithine antiporter (periplasm) | Ornithine [cytosol] + L-Arginine [periplasm] ⇌ L-Arginine [cytosol] + Ornithine [periplasm] | several | - | - | -
Ornithine transport via diffusion (extracellular to periplasm) | Ornithine [extracellular space] ⇌ Ornithine [periplasm] | several | - | - | -
L-arginine transport via ABC system (periplasm) | ATP [cytosol] + H2O [cytosol] + L-Arginine [periplasm] → H+ [cytosol] + ADP [cytosol] + Phosphate [cytosol] + L-Arginine [cytosol] | several | 3.6.3.21 | ((VBICanLib130745_1064) and (VBICanLib130745_0058)) or ((VBICanLib130745_1063) and (VBICanLib130745_1064) and (VBICanLib130745_0058) and (VBICanLib130745_0057)) | -
L-aspartate transport via diffusion (extracellular to periplasm) | L-Aspartate [extracellular space] ⇌ L-Aspartate [periplasm] | several | - | - | -
L-aspartate transport via ABC system (periplasm) | ATP [cytosol] + H2O [cytosol] + L-Aspartate [periplasm] → H+ [cytosol] + ADP [cytosol] + Phosphate [cytosol] + L-Aspartate [cytosol] | several | 3.6.3.21 | (VBICanLib130745_0057 and VBICanLib130745_0056 and VBICanLib130745_1063) or (VBICanLib130745_1064) | -
Aspartate transport via proton symport (2 H) (periplasm) | 2 H+ [periplasm] + L-Aspartate [periplasm] → 2 H+ [cytosol] + L-Aspartate [cytosol] | several | - | VBICanLib130745_0297 | -
Catechol transport via diffusion  extracellular to periplasm | Catechol [extracellular space] ⇌ Catechol [periplasm] | several | - | - | -
Catechol transport via diffusion   periplasm | Catechol [periplasm] ⇌ Catechol [cytosol] | several | - | - | -
Choline transport via diffusion (extracellular to periplasm) | Choline [extracellular space] ⇌ Choline [periplasm] | several | - | - | -
Choline transport via ABC system (periplasm) | ATP [cytosol] + H2O [cytosol] + Choline [periplasm] → H+ [cytosol] + ADP [cytosol] + Phosphate [cytosol] + Choline [cytosol] | several | - | (VBICanLib130745_0244 and VBICanLib130745_0243) or (VBICanLib130745_0541) or (VBICanLib130745_0653) or (VBICanLib130745_0691) | -
CHOLS LPAREN ex RPAREN | Choline sulfate [extracellular space] ⇌ Choline sulfate [periplasm] | several | - | VBICanLib130745_0382 | -
Citrate transport via diffusion (extracellular to periplasm) | Citrate [extracellular space] ⇌ Citrate [periplasm] | several | - | VBICanLib130745_0840 | -
Citrate proton symport periplasm | H+ [periplasm] + Citrate [periplasm] ⇌ H+ [cytosol] + Citrate [cytosol] | several | - | - | -
CO2 transport via diffusion (extracellular to periplasm) | CO2 [extracellular space] ⇌ CO2 [periplasm] | several | - | - | -
CO2 transporter via diffusion (periplasm) | CO2 [periplasm] ⇌ CO2 [cytosol] | several | - | - | -
Cobalt (Co+2) transport via diffusion (extracellular to periplasm) | Co2+ [extracellular space] ⇌ Co2+ [periplasm] | several | - | VBICanLib130745_0652 | -
Cobalt transport in via permease (no H+) | Co2+ [periplasm] → Co2+ [cytosol] | several | - | VBICanLib130745_0652 | -
Conyferyl alcohol transport via diffusion  extracellular to periplasm | Coniferol [extracellular space] ⇌ Coniferol [periplasm] | several | - | - | -
Conyferyl alcohol transport via diffusion   periplasm | Coniferol [periplasm] ⇌ Coniferol [cytosol] | several | - | - | -
L-carnitine transport via ABC system (periplasm) | ATP [cytosol] + H2O [cytosol] + L-Carnitine [periplasm] → H+ [cytosol] + ADP [cytosol] + Phosphate [cytosol] + L-Carnitine [cytosol] | several | - | VBICanLib130745_0501 | -
L-cysteine transport via diffusion (extracellular to periplasm) | L-Cysteine [extracellular space] ⇌ L-Cysteine [periplasm] | several | - | - | -
L-cysteine uptake via ABC system (periplasm) | ATP [cytosol] + H2O [cytosol] + L-Cysteine [periplasm] → H+ [cytosol] + ADP [cytosol] + Phosphate [cytosol] + L-Cysteine [cytosol] | several | 3.6.3.21 | VBICanLib130745_0719 and VBICanLib130745_0753 | -
Decanoate transport via diffusion (extracellular to periplasm) | Decanoate (n-C10:0) [extracellular space] ⇌ Decanoate (n-C10:0) [periplasm] | several | - | - | -
Fatty acid (dodecanoate) transport via facilitated irreversible diffusion (extracellular to periplasm) | Dodecanoate (n-C12:0) [extracellular space] ⇌ Dodecanoate (n-C12:0) [periplasm] | several | - | - | -
D-lactate transport via diffusion (extracellular to periplasm) | D-Lactate [extracellular space] ⇌ D-Lactate [periplasm] | several | - | - | -
D-lactate transport via proton symport (periplasm) | H+ [periplasm] + D-Lactate [periplasm] ⇌ H+ [cytosol] + D-Lactate [cytosol] | several | - | - | -
Ethanesulfonate transport via diffusion (extracellular to periplasm) | Ethanesulfonate [extracellular space] ⇌ Ethanesulfonate [periplasm] | several | - | - | -
Ethanesulfonate transport via ABC system (periplasm) | ATP [cytosol] + H2O [cytosol] + Ethanesulfonate [periplasm] → H+ [cytosol] + ADP [cytosol] + Phosphate [cytosol] + Ethanesulfonate [cytosol] | several | - | VBICanLib130745_0653 and VBICanLib130745_0652 and VBICanLib130745_0787 | -
Iron (II) transport via ABC system | ATP [cytosol] + H2O [cytosol] + Fe2+ [extracellular space] → H+ [cytosol] + ADP [cytosol] + Phosphate [cytosol] + Fe2+ [cytosol] | several | - | (VBICanLib130745_0243) or (VBICanLib130745_0691 and VBICanLib130745_0690 and VBICanLib130745_0687) | -
Iron  II  transport | Fe2+ [extracellular space] ⇌ Fe2+ [cytosol] | several | - | - | -
Ferulate transport via diffusion  extracellular to periplasm | Ferulate [extracellular space] ⇌ Ferulate [periplasm] | several | - | VBICanLib130745_0501 | -
Ferulate transport via diffusion   periplasm | Ferulate [periplasm] ⇌ Ferulate [cytosol] | several | - | VBICanLib130745_0501 | -
Fumarate transport via diffusion (extracellular to periplasm) | Fumarate [extracellular space] ⇌ Fumarate [periplasm] | several | - | VBICanLib130745_0077 | -
Fumarate transport via proton symport (2 H) (periplasm) | 2 H+ [periplasm] + Fumarate [periplasm] → 2 H+ [cytosol] + Fumarate [cytosol] | several | - | VBICanLib130745_0297 | -
Gallate outer membrane porin transport | Gallic acid [extracellular space] ⇌ Gallic acid [periplasm] | several | - | - | -
GAproton symport transport | H+ [periplasm] + Gallic acid [periplasm] ⇌ H+ [cytosol] + Gallic acid [cytosol] | several | - | - | -
D-gluconate transport via diffusion (extracellular to periplasm) | D-Gluconate [extracellular space] ⇌ D-Gluconate [periplasm] | several | - | - | -
D-gluconate transport via proton symport, reversible (periplasm) | H+ [periplasm] + D-Gluconate [periplasm] ⇌ H+ [cytosol] + D-Gluconate [cytosol] | several | - | VBICanLib130745_0254 | -
D-glucose transport via ABC system (periplasm) | ATP [cytosol] + H2O [cytosol] + D-Glucose [periplasm] → H+ [cytosol] + ADP [cytosol] + Phosphate [cytosol] + D-Glucose [cytosol] | several | 3.6.3.17 | (VBICanLib130745_0058) or (VBICanLib130745_0243) or (VBICanLib130745_0691) | -
L-glutamate transport via diffusion (extracellular to periplasm) | L-Glutamate [extracellular space] ⇌ L-Glutamate [periplasm] | several | - | - | -
L-glutamate transport via ABC system (periplasm) | ATP [cytosol] + H2O [cytosol] + L-Glutamate [periplasm] → H+ [cytosol] + ADP [cytosol] + Phosphate [cytosol] + L-Glutamate [cytosol] | several | 3.6.3.21 | VBICanLib130745_0071 | -
Na+/glutamate symport (periplasm) | L-Glutamate [periplasm] + Sodium [periplasm] → L-Glutamate [cytosol] + Sodium [cytosol] | several | - | VBICanLib130745_0907 | -
Glyceraldehyde transport via diffusion (extracellular to periplasm) | D-Glyceraldehyde [extracellular space] ⇌ D-Glyceraldehyde [periplasm] | several | - | (VBICanLib130745_0410) or (VBICanLib130745_0057) | -
Glycine betaine transport via diffusion (extracellular to periplasm) | Glycine betaine [extracellular space] ⇌ Glycine betaine [periplasm] | several | - | - | -
Glycolate transport via diffusion (extracellular to periplasm) | Glycolate [extracellular space] ⇌ Glycolate [periplasm] | several | - | (VBICanLib130745_0569) or (VBICanLib130745_1002) or (VBICanLib130745_1004) or (VBICanLib130745_0569) or (VBICanLib130745_1002) or (VBICanLib130745_1004) | -
Glycolate transport via proton symport, reversible (periplasm) | H+ [periplasm] + Glycolate [periplasm] ⇌ H+ [cytosol] + Glycolate [cytosol] | several | - | (VBICanLib130745_0569) or (VBICanLib130745_1002) or (VBICanLib130745_1004) or (VBICanLib130745_0569) or (VBICanLib130745_1002) or (VBICanLib130745_1004) | -
Glycerol transport via diffusion (extracellular to periplasm) | Glycerol [extracellular space] ⇌ Glycerol [periplasm] | several | - | - | -
Glycine transport via diffusion (extracellular to periplasm) | Glycine [extracellular space] ⇌ Glycine [periplasm] | several | - | - | -
Glycine transport via ABC system | ATP [cytosol] + H2O [cytosol] + Glycine [periplasm] ⇌ H+ [cytosol] + ADP [cytosol] + Phosphate [cytosol] + Glycine [cytosol] | several | - | ((VBICanLib130745_0057) and (VBICanLib130745_0055) and (VBICanLib130745_0056) and (VBICanLib130745_0058)) or (VBICanLib130745_0541) or (VBICanLib130745_0691) | -
H2O transport via diffusion (extracellular to periplasm) | H2O [extracellular space] ⇌ H2O [periplasm] | several | - | - | -
H2O transport via diffusion (periplasm) | H2O [periplasm] ⇌ H2O [cytosol] | several | - | - | -
Hydrogen transport via diffusion (extracellular to periplasm) | Hydrogen [extracellular space] ⇌ Hydrogen [periplasm] | several | - | - | -
Hydrogen transport diffusion (periplasm) | Hydrogen [periplasm] ⇌ Hydrogen [cytosol] | several | - | - | -
Bicarbonate transport (Na/HCO3 cotransport) | Bicarbonate [extracellular space] + Sodium [extracellular space] ⇌ Bicarbonate [cytosol] + Sodium [cytosol] | several | - | VBICanLib130745_0858 | -
Hexadecanoate transport via facilitated irreversible diffusion (extracellular to periplasm) | Hexadecanoate (n-C16:0) [extracellular space] ⇌ Hexadecanoate (n-C16:0) [periplasm] | several | - | - | -
L-histidine transport via diffusion (extracellular to periplasm) | L-Histidine [extracellular space] ⇌ L-Histidine [periplasm] | several | - | - | -
L-histidine transport via ABC system (periplasm) | ATP [cytosol] + H2O [cytosol] + L-Histidine [periplasm] → H+ [cytosol] + ADP [cytosol] + Phosphate [cytosol] + L-Histidine [cytosol] | several | 3.6.3.21 | VBICanLib130745_0549 | -
Hexanoate transport via diffusion (extracellular to periplasm) | Hexanoate (n-C6:0) [extracellular space] ⇌ Hexanoate (n-C6:0) [periplasm] | several | - | VBICanLib130745_0858 | -
Proton transport via diffusion (extracellular to periplasm) | H+ [extracellular space] ⇌ H+ [periplasm] | several | - | - | -
Citrate transport via diffusion extracellular to periplasm | Isocitrate [extracellular space] ⇌ Isocitrate [periplasm] | several | - | VBICanLib130745_0909 | -
ICITt kt | H+ [periplasm] + Isocitrate [periplasm] ⇌ H+ [cytosol] + Isocitrate [cytosol] | several | - | - | -
L-isoleucine transport via diffusion (extracellular to periplasm) | L-Isoleucine [extracellular space] ⇌ L-Isoleucine [periplasm] | several | - | - | -
L-isoleucine transport via ABC system (periplasm) | ATP [cytosol] + H2O [cytosol] + L-Isoleucine [periplasm] → H+ [cytosol] + ADP [cytosol] + Phosphate [cytosol] + L-Isoleucine [cytosol] | several | - | VBICanLib130745_0909 | -
Isethionate transport via diffusion (extracellular to periplasm) | Isethionic acid [extracellular space] ⇌ Isethionic acid [periplasm] | several | - | VBICanLib130745_0653 | -
Isethionate transport via ABC system (periplasm) | ATP [cytosol] + H2O [cytosol] + Isethionic acid [periplasm] → H+ [cytosol] + ADP [cytosol] + Phosphate [cytosol] + Isethionic acid [cytosol] | several | - | (VBICanLib130745_0055) or (VBICanLib130745_0057) or (VBICanLib130745_0058) | -
L-leucine transport via diffusion (extracellular to periplasm) | L-Leucine [extracellular space] ⇌ L-Leucine [periplasm] | several | - | - | -
L-leucine transport via ABC system (periplasm) | ATP [cytosol] + H2O [cytosol] + L-Leucine [periplasm] → H+ [cytosol] + ADP [cytosol] + Phosphate [cytosol] + L-Leucine [cytosol] | several | - | VBICanLib130745_0909 and VBICanLib130745_1112 | -
L-lactate transport via diffusion (extracellular to periplasm) | L-Lactate [extracellular space] ⇌ L-Lactate [periplasm] | several | - | - | -
L-lactate reversible transport via proton symport (periplasm) | H+ [periplasm] + L-Lactate [periplasm] ⇌ H+ [cytosol] + L-Lactate [cytosol] | several | - | - | -
Malate transport via diffusion (extracellular to periplasm) | L-Malate [extracellular space] ⇌ L-Malate [periplasm] | several | - | - | -
Malate transport via proton symport (2 H) (periplasm) | 2 H+ [periplasm] + L-Malate [periplasm] → 2 H+ [cytosol] + L-Malate [cytosol] | several | - | VBICanLib130745_0297 | -
L-methionine transport via diffusion (extracellular to periplasm) | L-Methionine [extracellular space] ⇌ L-Methionine [periplasm] | several | - | - | -
L-methionine transport via ABC system (periplasm) | ATP [cytosol] + H2O [cytosol] + L-Methionine [periplasm] → H+ [cytosol] + ADP [cytosol] + Phosphate [cytosol] + L-Methionine [cytosol] | several | - | (VBICanLib130745_0019) or (VBICanLib130745_0057) or (VBICanLib130745_0056) or (VBICanLib130745_0055) or (VBICanLib130745_0058) or (VBICanLib130745_0541) or (VBICanLib130745_0691) or (VBICanLib130745_0801) or (VBICanLib130745_0850) | -
Methanesulfonate transport via diffusion (extracellular to periplasm) | Methanesulfonate [extracellular space] ⇌ Methanesulfonate [periplasm] | several | - | - | -
Methanesulfonate transport via ABC system (periplasm) | ATP [cytosol] + H2O [cytosol] + Methanesulfonate [periplasm] → H+ [cytosol] + ADP [cytosol] + Phosphate [cytosol] + Methanesulfonate [cytosol] | several | - | VBICanLib130745_0652 | -
Xylt1 | M-Xylene [extracellular space] ⇌ M-Xylene [periplasm] | several | - | - | -
XYLtpp | M-Xylene [periplasm] ⇌ M-Xylene [cytosol] | several | - | - | -
Nicotinic acid transport via diffusion (extracellular to periplasm) | Nicotinate [extracellular space] ⇌ Nicotinate [periplasm] | several | - | - | -
Nicotinic acid transport via proton symport  periplasm | H+ [periplasm] + Nicotinate [periplasm] ⇌ H+ [cytosol] + Nicotinate [cytosol] | several | - | - | -
Sodium proton antiporter (H:NA is 1.5) (periplasm) | 3 H+ [periplasm] + 2 Sodium [cytosol] → 3 H+ [cytosol] + 2 Sodium [periplasm] | several | - | - | -
Sodium proton antiporter (H:NA is 2) (periplasm) | 2 H+ [periplasm] + Sodium [cytosol] → 2 H+ [cytosol] + Sodium [periplasm] | several | - | VBICanLib130745_0269 | -
Sodium transport via diffusion (extracellular to periplasm) | Sodium [extracellular space] ⇌ Sodium [periplasm] | several | - | - | -
Ammonia transport via diffusion (extracellular to periplasm) | Ammonium [extracellular space] ⇌ Ammonium [periplasm] | several | - | - | -
Ammonia reversible transport (periplasm) | Ammonium [periplasm] ⇌ Ammonium [cytosol] | several | - | - | -
Nickel transport via diffusion (extracellular to periplasm) | Nickel [extracellular space] ⇌ Nickel [periplasm] | several | - | - | -
Nickel transport via ABC system (uptake, periplasm) | ATP [cytosol] + H2O [cytosol] + Nickel [periplasm] → H+ [cytosol] + ADP [cytosol] + Phosphate [cytosol] + Nickel [cytosol] | several | 3.6.3.24 | - | -
Nitrite transport via diffusion (extracellular to periplasm) | Nitrite [extracellular space] ⇌ Nitrite [periplasm] | several | - | - | -
Nitrite transport in via proton symport, reversible (periplasm) | H+ [periplasm] + Nitrite [periplasm] ⇌ H+ [cytosol] + Nitrite [cytosol] | several | - | VBICanLib130745_0965 | -
Oxygen transport via diffusion (extracellular to periplasm) | O2 [extracellular space] ⇌ O2 [periplasm] | several | - | - | -
O2 transport via diffusion (periplasm) | O2 [periplasm] ⇌ O2 [cytosol] | several | - | - | -
Octanoate transport via diffusion (extracellular to periplasm) | Octanoate (n-C8:0) [extracellular space] ⇌ Octanoate (n-C8:0) [periplasm] | several | - | - | -
Pentasulfonate transport via diffusion  extracellular to periplasm | Pentanesulfonate [extracellular space] ⇌ Pentanesulfonate [periplasm] | several | - | - | -
Pentso3abcpp | ATP [cytosol] + H2O [cytosol] + Pentanesulfonate [periplasm] → H+ [cytosol] + ADP [cytosol] + Phosphate [cytosol] + Pentanesulfonate [cytosol] | several | - | VBICanLib130745_0653 | -
L-phenylalanine transport via diffusion (extracellular to periplasm) | L-Phenylalanine [extracellular space] ⇌ L-Phenylalanine [periplasm] | several | - | - | -
L-phenylalanine reversible transport via proton symport (periplasm) | H+ [periplasm] + L-Phenylalanine [periplasm] ⇌ H+ [cytosol] + L-Phenylalanine [cytosol] | several | - | - | -
Phosphate reversible transport via symport (periplasm) | H+ [periplasm] + Phosphate [periplasm] ⇌ H+ [cytosol] + Phosphate [cytosol] | several | - | - | -
Phosphate transport via diffusion (extracellular to periplasm) | Phosphate [extracellular space] ⇌ Phosphate [periplasm] | several | - | - | -
Phosphate transport via ABC system (uptake, periplasm) | ATP [cytosol] + H2O [cytosol] + Phosphate [periplasm] → H+ [cytosol] + ADP [cytosol] + 2 Phosphate [cytosol] | several | 3.6.3.27 | (VBICanLib130745_0539) or (VBICanLib130745_0540) or (VBICanLib130745_0541) | -
L-proline transport via diffusion (extracellular to periplasm) | L-Proline [extracellular space] ⇌ L-Proline [periplasm] | several | - | - | -
Putrescine transport via diffusion (extracellular to periplasm) | Putrescine [extracellular space] ⇌ Putrescine [periplasm] | several | - | - | -
Putrescine transport via ABC system (periplasm) | ATP [cytosol] + H2O [cytosol] + Putrescine [periplasm] → H+ [cytosol] + ADP [cytosol] + Phosphate [cytosol] + Putrescine [cytosol] | several | 3.6.3.31 | (VBICanLib130745_0019) or (VBICanLib130745_0801) or (VBICanLib130745_0850) | -
P Xylt1 | P-methyltoluene [extracellular space] ⇌ P-methyltoluene [periplasm] | several | - | - | -
P XYLtpp | P-methyltoluene [periplasm] ⇌ P-methyltoluene [cytosol] | several | - | - | -
Quinate transport via diffusion (extracellular to periplasm) | Quinate [extracellular space] ⇌ Quinate [periplasm] | several | - | - | -
Quinateproton symport transport | H+ [periplasm] + Quinate [periplasm] ⇌ H+ [cytosol] + Quinate [cytosol] | several | - | - | -
Ribose transport via diffusion (extracellular to periplasm) | D-Ribose [extracellular space] ⇌ D-Ribose [periplasm] | several | - | - | -
D-ribose transport via ABC system (periplasm) | ATP [cytosol] + H2O [cytosol] + D-Ribose [periplasm] → H+ [cytosol] + ADP [cytosol] + Phosphate [cytosol] + D-Ribose [cytosol] | several | 3.6.3.17 | (VBICanLib130745_0691) or (VBICanLib130745_0653) | -
Ribokinase | ATP + D-Ribose ⇌ H+ + ADP + Alpha-D-Ribose 5-phosphate | cytosol | 2.7.1.15 | - | -
L-serine transport via diffusion (extracellular to periplasm) | L-Serine [extracellular space] ⇌ L-Serine [periplasm] | several | - | - | -
L-serine reversible transport via proton symport (periplasm) | H+ [periplasm] + L-Serine [periplasm] ⇌ H+ [cytosol] + L-Serine [cytosol] | several | - | - | -
Sulfate transport via sodium symport | 2 Sodium [extracellular space] + Sulfate [extracellular space] ⇌ Sulfate [cytosol] + 2 Sodium [cytosol] | several | - | - | -
Sulfate transport via diffusion (extracellular to periplasm) | Sulfate [extracellular space] ⇌ Sulfate [periplasm] | several | - | - | -
Spermidine transport via diffusion (extracellular to periplasm) | Spermidine [extracellular space] ⇌ Spermidine [periplasm] | several | - | - | -
Spermidine transport via ABC system (periplasm) | ATP [cytosol] + H2O [cytosol] + Spermidine [periplasm] → H+ [cytosol] + ADP [cytosol] + Phosphate [cytosol] + Spermidine [cytosol] | several | 3.6.3.31 | VBICanLib130745_0019 | -
Succinate transport via diffusion (extracellular to periplasm) | Succinate [extracellular space] ⇌ Succinate [periplasm] | several | - | - | -
Succinate transport via proton symport (2 H) (periplasm) | 2 H+ [periplasm] + Succinate [periplasm] → 2 H+ [cytosol] + Succinate [cytosol] | several | - | VBICanLib130745_0564 | -
T4HCINNM transport via diffusion  extracellular to periplasm | Trans 4 Hydroxycinnamate [extracellular space] ⇌ Trans 4 Hydroxycinnamate [periplasm] | several | - | - | -
T4HCINNM transport via diffusion  periplasm | Trans 4 Hydroxycinnamate [periplasm] ⇌ Trans 4 Hydroxycinnamate [cytosol] | several | - | - | -
Taurine transport via diffusion (extracellular to periplasm) | Taurine [extracellular space] ⇌ Taurine [periplasm] | several | - | - | -
Taurine transport via ABC system (periplasm) | ATP [cytosol] + H2O [cytosol] + Taurine [periplasm] → H+ [cytosol] + ADP [cytosol] + Phosphate [cytosol] + Taurine [cytosol] | several | 3.6.3.36 | VBICanLib130745_0058 | -
L-threonine transport via diffusion (extracellular to periplasm) | L-Threonine [extracellular space] ⇌ L-Threonine [periplasm] | several | - | - | -
L-threonine transport via ABC system (periplasm) | ATP [cytosol] + H2O [cytosol] + L-Threonine [periplasm] → H+ [cytosol] + ADP [cytosol] + Phosphate [cytosol] + L-Threonine [cytosol] | several | - | (VBICanLib130745_0501) and (VBICanLib130745_0823) | -
Toluene  outer membrane porin transport | Toluene [extracellular space] ⇌ Toluene [periplasm] | several | - | - | -
Toluene transport via diffusion | Toluene [periplasm] ⇌ Toluene [cytosol] | several | - | VBICanLib130745_0058 | -
Thiosulfate transport via diffusion (extracellular to periplasm) | Thiosulfate [extracellular space] ⇌ Thiosulfate [periplasm] | several | - | - | -
Tetradecanoate transport via facilitated irreversible diffusion (extracellular to periplasm) | Tetradecanoate (n-C14:0) [extracellular space] ⇌ Tetradecanoate (n-C14:0) [periplasm] | several | - | - | -
L-tyrosine transport via diffusion (extracellular to periplasm) | L-Tyrosine [extracellular space] ⇌ L-Tyrosine [periplasm] | several | - | - | -
L-tyrosine reversible transport via proton symport (periplasm) | H+ [periplasm] + L-Tyrosine [periplasm] ⇌ H+ [cytosol] + L-Tyrosine [cytosol] | several | - | - | -
L-valine transport via diffusion (extracellular to periplasm) | L-Valine [extracellular space] ⇌ L-Valine [periplasm] | several | - | - | -
L-valine transport via ABC system (periplasm) | ATP [cytosol] + H2O [cytosol] + L-Valine [periplasm] → H+ [cytosol] + ADP [cytosol] + Phosphate [cytosol] + L-Valine [cytosol] | several | - | ((VBICanLib130745_1064) and (VBICanLib130745_0058)) or ((VBICanLib130745_1063) and (VBICanLib130745_1064) and (VBICanLib130745_0058) and (VBICanLib130745_0057)) | -
Vanillin transport via diffusion  extracellular to periplasm | Vanillin [extracellular space] ⇌ Vanillin [periplasm] | several | - | VBICanLib130745_0528 | -
Vanillinproton symport transport | H+ [periplasm] + Vanillin [periplasm] ⇌ H+ [cytosol] + Vanillin [cytosol] | several | - | - | -
Vanillate transport via diffusion  extracellular to periplasm | Vanillate [extracellular space] ⇌ Vanillate [periplasm] | several | - | (VBICanLib130745_0691) or (VBICanLib130745_0243) | -
Vanillateproton symport transport | H+ [periplasm] + Vanillate [periplasm] ⇌ H+ [cytosol] + Vanillate [cytosol] | several | - | VBICanLib130745_0909 | -